One subsystem of AGORA2 Streptococcus agalactiae str Gottschalk 992B, a genome-scale metabolic model of Streptococcus agalactiae str Gottschalk 992B, version 2.01: 6 reactions and 7 genes.

1. glutamate racemase, EC 5.1.1.3
   D-Glutamate <-> L-glutamate  (cytosol)
   Genes: 1154890.3.94.peg
   MetaNetX MNXR31606

2. L-Alanine Transaminase, EC 2.6.1.2
   2-Oxoglutarate + L-alanine <-> L-glutamate + Pyruvate  (cytosol)
   Genes: 1154890.3.166.peg
   Rhea 19456; KEGG R00258; MetaNetX MNXR95698

3. ATP:L-glutamate 1-phosphotransferase
   ATP + L-glutamate + H+ <-> ADP + L-Glutamyl 1-phosphate  (cytosol)
   Genes: SAG0214_RS01000000120535

4. Glutamine Synthetase, EC 6.3.1.2
   ATP + L-glutamate + Ammonium -> ADP + L-glutamine + H+ + phosphate  (cytosol)
   Genes: 1154890.3.253_18.peg or 1154890.3.254_18.peg or 1154890.3.255_18.peg
   Rhea 16172; KEGG R00253; MetaNetX MNXR100024

5. glutamate dehydrogenase (NADP), EC 1.4.1.4
   L-glutamate + H2O + NADP+ <-> 2-Oxoglutarate + H+ + NADPH + Ammonium  (cytosol)
   Genes: 1154890.3.1040_8.peg
   MetaNetX MNXR82980

6. 1-pyrroline-5-carboxylate dehydrogenase, EC 1.5.1.12
   1-Pyrroline-5-carboxylate + 2 H2O + NAD+ -> L-glutamate + H+ + NADH  (cytosol)
   MetaNetX MNXR69619

Subsystem: Glutamate metabolism